Cardiolipin Biosynthesis CL(16:0/i-18:0/21:0/23:0) (SMP0283277)

Organism: Mus musculus
Category: Metabolite Pathway / Metabolic

Description:
Cardiolipin (CL) is an important component of the inner mitochondrial membrane where it constitutes about 20% of the total lipid composition. It is essential for the optimal function of numerous enzymes that are involved in mitochondrial energy metabolism (Wikipedia). Cardiolipin biosynthesis occurs mainly in the mitochondria, but there also exists an alternative synthesis route for CDP-diacylglycerol that takes place in the endoplasmic reticulum. This second route may supplement this pathway. All membrane-localized enzymes are coloured dark green in the image. First, dihydroxyacetone phosphate (or glycerone phosphate) from glycolysis is used by the cytosolic enzyme glycerol-3-phosphate dehydrogenase [NAD(+)] to synthesize sn-glycerol 3-phosphate. Second, the mitochondrial outer membrane enzyme glycerol-3-phosphate acyltransferase esterifies an acyl-group to the sn-1 position of sn-glycerol 3-phosphate to form 1-acyl-sn-glycerol 3-phosphate (lysophosphatidic acid or LPA). Third, the enzyme 1-acyl-sn-glycerol-3-phosphate acyltransferase converts LPA into phosphatidic acid (PA or 1,2-diacyl-sn-glycerol 3-phosphate) by esterifying an acyl-group to the sn-2 position of the glycerol backbone. PA is then transferred to the inner mitochondrial membrane to continue cardiolipin synthesis. Fourth, magnesium-dependent phosphatidate cytidylyltransferase catalyzes the conversion of PA into CDP-diacylglycerol. Fifth, CDP-diacylglycerol--glycerol-3-phosphate 3-phosphatidyltransferase synthesizes phosphatidylglycerophosphate (PGP). Sixth, phosphatidylglycerophosphatase and protein-tyrosine phosphatase dephosphorylates PGP to form phosphatidylglycerol (PG). Last, cardiolipin synthase catalyzes the synthesis of cardiolipin by transferring a phosphatidyl group from a second CDP-diacylglycerol to PG. It requires a divalent metal cation cofactor.

References:
PMID 3027100, PMID 3755721, PMID 3015943, PMID 1721057, PMID 16682971, PMID 16141072